Carnobacterium_maltaromaticum_S39_bc39_testmultiplegenomes (TheMEMOLab/SalmonMicrobialGenomeAtlas_SMGA): Fatty acid oxidation
Organism: Carnobacterium maltaromaticum
13 reactions and 9 genes.

reaction | equation | compartment | EC | gene rule | PMID
ACACT2r: acetyl-CoA C-acyltransferase (butanoyl-CoA) (r) | Acetyl-CoA + Butanoyl-CoA <-> 3-Oxohexanoyl-CoA + Coenzyme A | cytosol | 2.3.1.16, 2.3.1.9 | (Carnobacterium_maltaromaticum_S39_bc39__testmultiplegenomes.RAST.CDS.4370 or Carnobacterium_maltaromaticum_S39_bc39__testmultiplegenomes.RAST.CDS.4371) or (Carnobacterium_maltaromaticum_S39_bc39__testmultiplegenomes.RAST.CDS.4371 or Carnobacterium_maltaromaticum_S39_bc39__testmultiplegenomes.RAST.CDS.4370) | -
ACACT3r: acetyl-CoA C-acyltransferase (hexanoyl-CoA) (r) | Acetyl-CoA + Hexanoyl-CoA (n-C6:0CoA) <-> 3-Oxooctanoyl-CoA + Coenzyme A | cytosol | 2.3.1.9 | Carnobacterium_maltaromaticum_S39_bc39__testmultiplegenomes.RAST.CDS.4370 or Carnobacterium_maltaromaticum_S39_bc39__testmultiplegenomes.RAST.CDS.4371 | -
ACACT4r: acetyl-CoA C-acyltransferase (octanoyl-CoA) (r) | Acetyl-CoA + Octanoyl-CoA (n-C8:0CoA) <-> 3-Oxodecanoyl-CoA + Coenzyme A | cytosol | 2.3.1.16, 2.3.1.9 | (Carnobacterium_maltaromaticum_S39_bc39__testmultiplegenomes.RAST.CDS.4371 or Carnobacterium_maltaromaticum_S39_bc39__testmultiplegenomes.RAST.CDS.4370) or (Carnobacterium_maltaromaticum_S39_bc39__testmultiplegenomes.RAST.CDS.4370 or Carnobacterium_maltaromaticum_S39_bc39__testmultiplegenomes.RAST.CDS.4371) | -
ACACT5r: acetyl-CoA C-acyltransferase (decanoyl-CoA) (r) | Acetyl-CoA + Decanoyl-CoA (n-C10:0CoA) <-> 3-Oxododecanoyl-CoA + Coenzyme A | cytosol | 2.3.1.9 | (Carnobacterium_maltaromaticum_S39_bc39__testmultiplegenomes.RAST.CDS.4370 or Carnobacterium_maltaromaticum_S39_bc39__testmultiplegenomes.RAST.CDS.4371) or (Carnobacterium_maltaromaticum_S39_bc39__testmultiplegenomes.RAST.CDS.4370 or Carnobacterium_maltaromaticum_S39_bc39__testmultiplegenomes.RAST.CDS.4371) | -
ACACT6r: acetyl-CoA C-acyltransferase (dodecanoyl-CoA) (r) | Acetyl-CoA + Dodecanoyl-CoA (n-C12:0CoA) <-> 3-Oxotetradecanoyl-CoA + Coenzyme A | cytosol | 2.3.1.16, 2.3.1.9 | (Carnobacterium_maltaromaticum_S39_bc39__testmultiplegenomes.RAST.CDS.4370 or Carnobacterium_maltaromaticum_S39_bc39__testmultiplegenomes.RAST.CDS.4371) or (Carnobacterium_maltaromaticum_S39_bc39__testmultiplegenomes.RAST.CDS.4371 or Carnobacterium_maltaromaticum_S39_bc39__testmultiplegenomes.RAST.CDS.4370) | -
ACACT7r: acetyl-CoA C-acyltransferase (tetradecanoyl-CoA) (r) | Acetyl-CoA + Tetradecanoyl-CoA (n-C14:0CoA) <-> 3-oxopalmitoyl-CoA(4-) + Coenzyme A | cytosol | 2.3.1.155, 2.3.1.16, 2.3.1.9 | Carnobacterium_maltaromaticum_S39_bc39__testmultiplegenomes.RAST.CDS.4370 or Carnobacterium_maltaromaticum_S39_bc39__testmultiplegenomes.RAST.CDS.4371 | -
ACCOAC: Acetyl Coenzyme A Carboxylase | Acetyl-CoA + ATP + Bicarbonate -> ADP + proton + Malonyl-CoA + hydrogenphosphate | cytosol | 6.4.1.2 | Carnobacterium_maltaromaticum_S39_bc39__testmultiplegenomes.RAST.CDS.2837 or Carnobacterium_maltaromaticum_S39_bc39__testmultiplegenomes.RAST.CDS.2838 | -
MCOATA: Malonyl Coenzyme A-Acp Transacylase | acyl carrier protein + Malonyl-CoA <-> Coenzyme A + Malonyl-[acyl-carrier protein] | cytosol | 2.3.1.-, 2.3.1.0, 2.3.1.39 | (Carnobacterium_maltaromaticum_S39_bc39__testmultiplegenomes.RAST.CDS.2181 or Carnobacterium_maltaromaticum_S39_bc39__testmultiplegenomes.RAST.CDS.2847) or Carnobacterium_maltaromaticum_S39_bc39__testmultiplegenomes.RAST.CDS.2845 | -
FA120ACPH: Fatty-Acyl-Acp Hydrolase | Dodecanoyl-ACP (n-C12:0ACP) + Water <-> acyl carrier protein + laurate + proton | cytosol | - | Carnobacterium_maltaromaticum_S39_bc39__testmultiplegenomes.RAST.CDS.823 or Carnobacterium_maltaromaticum_S39_bc39__testmultiplegenomes.RAST.CDS.824 | -
ACOATA: Acetyl Coenzyme A Acp Transacylase | acyl carrier protein + Acetyl-CoA <-> Acetyl-ACP + Coenzyme A | cytosol | 2.3.1.-, 2.3.1.179, 2.3.1.180 | Carnobacterium_maltaromaticum_S39_bc39__testmultiplegenomes.RAST.CDS.2847 or Carnobacterium_maltaromaticum_S39_bc39__testmultiplegenomes.RAST.CDS.2181 | -
FA160ACPH: Fatty-Acyl-Acp Hydrolase | Water + Palmitoyl-ACP (n-C16:0ACP) <-> acyl carrier protein + proton + Hexadecanoate (n-C16:0) | cytosol | - | Carnobacterium_maltaromaticum_S39_bc39__testmultiplegenomes.RAST.CDS.824 or Carnobacterium_maltaromaticum_S39_bc39__testmultiplegenomes.RAST.CDS.823 | -
FAACPH: fatty-acyl-ACP hydrolase | Decanoyl-ACP (n-C10:0ACP) + Water <-> acyl carrier protein + caprate + proton | cytosol | - | Carnobacterium_maltaromaticum_S39_bc39__testmultiplegenomes.RAST.CDS.824 or Carnobacterium_maltaromaticum_S39_bc39__testmultiplegenomes.RAST.CDS.823 | -
FA80ACPHi: fatty-acyl-ACP hydrolase | Water + Octanoyl-ACP (n-C8:0ACP) -> acyl carrier protein + proton + octanoate (n-C8:0) | cytosol | 3.1.2.21 | Carnobacterium_maltaromaticum_S39_bc39__testmultiplegenomes.RAST.CDS.823 or Carnobacterium_maltaromaticum_S39_bc39__testmultiplegenomes.RAST.CDS.824 | -